A KEGG organism pathway
Organism: Cutibacterium acnes KPA171202 (Prokaryotes > Bacteria > Actinomycetota > Cutibacterium)
The steps and any description are KEGG's general ones. This genome's genes are matched to them by orthology.

Reactions:
  Acrylamide => Acrylic acid. Acrylic acid + Ammonia <=> Acrylamide + H2O (R05551, EC 3.5.1.4). Catalysed by amidase: PPA2054.
  2-Phenylacetamide => Phenylacetic acid. 2-Phenylacetamide + H2O <=> Phenylacetic acid + Ammonia (R02540, EC 3.5.1.4). Catalysed by amidase: PPA2054.

This pathway is Styrene degradation - Cutibacterium acnes KPA171202.
KEGG pathway pac00643
Class: Metabolism > Xenobiotics biodegradation and metabolism
